One subsystem of mannoseanaerobicNO3 (SBRG/MetPath), a genome-scale metabolic model of Escherichia coli str. K-12 substr. MG1655: 19 reactions and 20 genes.

1. Aspartate kinase, EC 2.7.2.4
   L-Aspartate + ATP <-> 4-Phospho-L-aspartate + ADP  (cytosol)
   Genes: thrA [b0002] or metL [b3940] or lysC [b4024]

2. Aspartate-semialdehyde dehydrogenase, EC 1.2.1.11
   L-Aspartate 4-semialdehyde + NADP+ + Phosphate <-> 4-Phospho-L-aspartate + H+ + NADPH  (cytosol)
   Genes: asd [b3433]

3. L-allo-threonine dehydrogenase, EC 1.1.1.381
   L-Allo-threonine + NADP+ <-> L-2-Amino-3-oxobutanoate + H+ + NADPH  (cytosol)
   Genes: ydfG [b1539]

4. L-2-amino-3-oxobutanoate decarboxylation (spontaneous), EC 1.1.1.381
   L-2-Amino-3-oxobutanoate + H+ -> Aminoacetone + CO2  (cytosol)
   Genes: none (spontaneous)

5. Aminopropanol dehydrogenase reversible, EC 1.1.1.75, 2.3.1.37
   Aminoacetone + H+ + NADH <-> 1-Aminopropan-2-ol + NAD+  (cytosol)
   Genes: gldA [b3945]

6. Homoserine dehydrogenase (NADPH), EC 1.1.1.3
   L-Homoserine + NADP+ <-> L-Aspartate 4-semialdehyde + H+ + NADPH  (cytosol)
   Genes: metL [b3940] or thrA [b0002]

7. Dihydrodipicolinate synthase
   L-Aspartate 4-semialdehyde + Pyruvate -> 2,3-Dihydrodipicolinate + H+ + 2 H2O  (cytosol)
   Genes: dapA [b2478]

8. Dihydrodipicolinate reductase (NADPH), EC 1.3.1.26
   2,3-Dihydrodipicolinate + H+ + NADPH -> NADP+ + 2,3,4,5-Tetrahydrodipicolinate  (cytosol)
   Genes: dapB [b0031]

9. Tetrahydrodipicolinate succinylase, EC 2.3.1.117
   H2O + Succinyl-CoA + 2,3,4,5-Tetrahydrodipicolinate -> CoA + N-Succinyl-2-L-amino-6-oxoheptanedioate  (cytosol)
   Genes: dapD [b0166]

10. Succinyldiaminopimelate transaminase, EC 2.6.1.17
   2-Oxoglutarate + N-Succinyl-LL-2,6-diaminoheptanedioate <-> L-Glutamate + N-Succinyl-2-L-amino-6-oxoheptanedioate  (cytosol)
   Genes: argD [b3359]

11. Homoserine kinase, EC 2.7.1.39
   ATP + L-Homoserine -> ADP + H+ + O-Phospho-L-homoserine  (cytosol)
   Genes: thrB [b0003]

12. Threonine synthase, EC 4.2.3.1
   H2O + O-Phospho-L-homoserine -> Phosphate + L-Threonine  (cytosol)
   Genes: thrC [b0004]

13. Threonine aldolase
   L-Threonine -> Acetaldehyde + Glycine  (cytosol)
   Genes: glyA [b2551] or ltaE [b0870]

14. Phospho-L-threonine phosphatase (periplasmic), EC 3.1.3
   H2O + L-Threonine O-3-phosphate -> Phosphate + L-Threonine  (periplasm)
   Genes: aphA [b4055]

15. Succinyl-diaminopimelate desuccinylase, EC 3.5.1.18
   H2O + N-Succinyl-LL-2,6-diaminoheptanedioate -> LL-2,6-Diaminoheptanedioate + Succinate  (cytosol)
   Genes: dapE [b2472]

16. Diaminopimelate epimerase, EC 5.1.1.7
   LL-2,6-Diaminoheptanedioate <-> Meso-2,6-Diaminoheptanedioate  (cytosol)
   Genes: dapF [b3809]

17. Diaminopimelate decarboxylase, EC 4.1.1.20
   Meso-2,6-Diaminoheptanedioate + H+ -> CO2 + L-Lysine  (cytosol)
   Genes: lysA [b2838]

18. Lysine decarboxylase, EC 4.1.1.18
   H+ + L-Lysine -> 1,5-Diaminopentane + CO2  (cytosol)
   Genes: ldcC [b0186] or cadA [b4131]

19. L-allo-Threonine Aldolase
   L-Allo-threonine -> Acetaldehyde + Glycine  (cytosol)
   Genes: glyA [b2551] or ltaE [b0870]

Subsystem: Threonine and Lysine Metabolism